De Novo Triacylglycerol Biosynthesis TG(20:4(5Z,8Z,11Z,14Z)/22:5(7Z,10Z,13Z,16Z,19Z)/20:4(5Z,8Z,11Z,14Z)) (PW158882)

Organism: Bos taurus
Category: Metabolic
Propagated by homology from PW025830

Description
A triglyceride (TG, triacylglycerol, TAG, or triacylglyceride) is an ester derived from glycerol and three fatty acids. Triglycerides are the main constituents of body fat in humans and other animals, as well as vegetable fat. They are also present in the blood to enable the bidirectional transference of adipose fat and blood glucose from the liver, and are a major component of human skin oils. (Wikipedia) De novo biosynthesis of triglycerides is also known as the phosphatidic acid pathway, and it is mainly associated with the liver and adipose tissue. All membrane-localized enzymes are coloured dark green in the image. First, dihydroxyacetone phosphate (or glycerone phosphate) from glycolysis is used by the cytosolic enzyme glycerol-3-phosphate dehydrogenase [NAD(+)] to synthesize sn-glycerol 3-phosphate. Second, the mitochondrial outer membrane enzyme glycerol-3-phosphate acyltransferase esterifies an acyl-group to the sn-1 position of sn-glycerol 3-phosphate to form 1-acyl-sn-glycerol 3-phosphate (lysophosphatidic acid or LPA). The next three steps are localized to the endoplasmic reticulum membrane. The enzyme 1-acyl-sn-glycerol-3-phosphate acyltransferase converts LPA into phosphatidic acid (1,2-diacyl-sn-glycerol 3-phosphate) by esterifying an acyl-group to the sn-2 position of the glycerol backbone. Next, magnesium-dependent phosphatidate phosphatase catalyzes the conversion of phosphatidic acid into diacylglycerol. Last, the enzyme diacylglycerol O-acyltransferase synthesizes triacylglycerol from diacylglycerol and a fatty acyl-CoA.

Proteins
Glycerol-3-phosphate dehydrogenase [NAD(+)], cytoplasmic (GPD1, Q5EA88)

Metabolites
Arachidonyl-CoA; Clupanodonoyl-CoA; Coenzyme A; DG(20:4(5Z,8Z,11Z,14Z)/22:5(7Z,10Z,13Z,16Z,19Z)/0:0); Dihydroxyacetone phosphate; Glycerol 3-phosphate; Hydrogen Ion; LysoPA(20:4(5Z,8Z,11Z,14Z)/0:0); NAD; NADH; PA(20:4(5Z,8Z,11Z,14Z)/22:5(7Z,10Z,13Z,16Z,19Z)); Phosphate; TG(20:4(5Z,8Z,11Z,14Z)/22:5(7Z,10Z,13Z,16Z,19Z)/20:4(5Z,8Z,11Z,14Z)); Water

Reactions among these elements
1. Dihydroxyacetone phosphate + NADH => Glycerol 3-phosphate + NAD; enzyme: Glycerol-3-phosphate dehydrogenase [NAD(+)], cytoplasmic (GPD1)
2. Arachidonyl-CoA + Glycerol 3-phosphate => Coenzyme A + LysoPA(20:4(5Z,8Z,11Z,14Z)/0:0); enzyme: Glycerol-3-phosphate acyltransferase (GNPAT)
3. LysoPA(20:4(5Z,8Z,11Z,14Z)/0:0) + Clupanodonoyl-CoA => Coenzyme A + PA(20:4(5Z,8Z,11Z,14Z)/22:5(7Z,10Z,13Z,16Z,19Z)); enzyme: 1-Acyl-sn-glycerol-3-phosphate acyltransferase (AGPAT1)
4. PA(20:4(5Z,8Z,11Z,14Z)/22:5(7Z,10Z,13Z,16Z,19Z)) + Water => DG(20:4(5Z,8Z,11Z,14Z)/22:5(7Z,10Z,13Z,16Z,19Z)/0:0) + Phosphate; enzyme: Phosphatidate phosphatase
5. DG(20:4(5Z,8Z,11Z,14Z)/22:5(7Z,10Z,13Z,16Z,19Z)/0:0) + Arachidonyl-CoA => TG(20:4(5Z,8Z,11Z,14Z)/22:5(7Z,10Z,13Z,16Z,19Z)/20:4(5Z,8Z,11Z,14Z)) + Coenzyme A; enzyme: Diacylglycerol O-acyltransferase